Organism: Pseudomonas aeruginosa PAO1
Source: PAMDB

Proteins
Glycerol-3-phosphate acyltransferase (plsB, PA3673); Phosphatidylserine decarboxylase proenzyme (psd, PA4957)

Metabolites
Coenzyme A; Phosphate; Dihydroxyacetone phosphate; L-Serine; Carbon dioxide; Water; NADP; NADPH; Pyrophosphate; Hydrogen Ion; PE(15:0/15:0); Cytidine triphosphate; Cytidine monophosphate; Glycerol 3-phosphate; Stearoyl-CoA; Ethanolamine

Pathway: phospholipid biosynthesis CL(15:0cyclo/15:0cyclo/15:0cyclo/19:0cycv8c)